# Terpenoid backbone biosynthesis - Tateyamaria sp. SN6-1
KEGG pathway taty00900
Organism: Tateyamaria sp. SN6-1 (Prokaryotes > Bacteria > Alphaproteobacteria > Tateyamaria)
Projected from a reference pathway through KEGG orthologs, so not all of it need apply to this organism.
Only part of this genome's gene assignments is listed here.
Class: Metabolism > Metabolism of terpenoids and polyketides

Terpenoids, also known as isoprenoids, are a large class of natural products consisting of isoprene (C5) units. There are two biosynthetic pathways, the mevalonate pathway and the non-mevalonate pathway or the MEP/DOXP pathway, for the terpenoid building blocks: isopentenyl diphosphate (IPP) and dimethylallyl diphosphate (DMAPP). The action of prenyltransferases then generates higher-order building blocks: geranyl diphosphate (GPP), farsenyl diphosphate (FPP), and geranylgeranyl diphosphate (GGPP), which are the precursors of monoterpenoids (C10), sesquiterpenoids (C15), and diterpenoids (C20), respectively. Condensation of these building blocks gives rise to the precursors of sterols (C30) and carotenoids (C40). The MEP/DOXP pathway is absent in higher animals and fungi, but in green plants the MEP/DOXP and mevalonate pathways co-exist in separate cellular compartments. The MEP/DOXP pathway, operating in the plastids, is responsible for the formation of essential oil monoterpenes and linalyl acetate, some sesquiterpenes, diterpenes, and carotenoids and phytol. The mevalonate pathway, operating in the cytosol, gives rise to triterpenes, sterols, and most sesquiterpenes.

## Reactions
  Isopentenyl diphosphate <=> Dimethylallyl diphosphate (R01123, EC 5.3.3.2). Catalysed by isopentenyl-diphosphate Delta-isomerase: idi (ACERHN_10660).
  1-Deoxy-D-xylulose 5-phosphate => 2-C-Methyl-D-erythritol 4-phosphate. 2-C-Methyl-D-erythritol 4-phosphate + NADP+ <=> 1-Deoxy-D-xylulose 5-phosphate + NADPH + H+ (R05688, EC 1.1.1.267). Catalysed by 1-deoxy-D-xylulose-5-phosphate reductoisomerase: dxr (ACERHN_18115).
  2-C-Methyl-D-erythritol 2,4-cyclodiphosphate => 1-Hydroxy-2-methyl-2-butenyl 4-diphosphate. 2-C-Methyl-D-erythritol 2,4-cyclodiphosphate + 2 Reduced ferredoxin <=> 1-Hydroxy-2-methyl-2-butenyl 4-diphosphate + H2O + 2 Oxidized ferredoxin (R08689, EC 1.17.7.1). Catalysed by (E)-4-hydroxy-3-methylbut-2-enyl-diphosphate synthase: ispG (ACERHN_17715).
  2-C-Methyl-D-erythritol 2,4-cyclodiphosphate => 1-Hydroxy-2-methyl-2-butenyl 4-diphosphate. 1-Hydroxy-2-methyl-2-butenyl 4-diphosphate + H2O + Oxidized flavodoxin <=> 2-C-Methyl-D-erythritol 2,4-cyclodiphosphate + Reduced flavodoxin (R10859, EC 1.17.7.3). Catalysed by (E)-4-hydroxy-3-methylbut-2-enyl-diphosphate synthase: ispG.
  trans,trans-Farnesyl diphosphate => di-trans,poly-cis-Undecaprenyl diphosphate. trans,trans-Farnesyl diphosphate + 8 Isopentenyl diphosphate <=> di-trans,poly-cis-Undecaprenyl diphosphate + 8 Diphosphate (R06447, EC 2.5.1.31). Catalysed by undecaprenyl diphosphate synthase: uppS (ACERHN_18105).
